Ascorbate and aldarate metabolism in an organism or community that the file does not name
Subsystem of 1496.5983.PATRIC.KEGGprot.bhi (csbl/cdifficile_diet_interactions), a genome-scale metabolic model of an organism or community that the file does not name. It holds 5 reactions and 13 genes.
The model file names no subsystems; reactions are grouped by the subsystem or pathway that their identifiers have in BiGG, VMH, KEGG or MetaCyc, so a group may be only a fragment of its pathway.
Gene identifiers with a prefix, such as pih:UB51_09680, appear to be sequence matches in KEGG and can belong to other species.

1. rxn07486 (rxn07486_c), EC 2.7.1.69
   L-Ascorbate + Protein N-pros-phosphohistidine <=> L-Ascorbate 6-phosphate + Protein histidine  (cytosol)
   Genes: pih:UB51_09680 or bcir:C2I06_15950 or crn:CAR_c15250 or dpm:FNV33_02195 or cdf:CD630_36290 or blh:BaLi_c05120 or stb:SGPB_1907 or jpo:G7058_03720 or cdf:CD630_36300

2. 5-Dehydro-4-deoxy-D-glucarate tartronate-semialdehyde-lyase (rxn01990_c), EC 4.1.2.20
   5-Dehydro-4-deoxy-D-glucarate <=> Tartronate semialdehyde + Pyruvate  (cytosol)
   Genes: cdc:CD196_1881

3. rxn02346 (rxn02346_c), EC 4.1.2.20
   Pyruvate + Tartronate semialdehyde <=> 2-Dehydro-3-deoxy-D-glucarate  (cytosol)
   Genes: cdc:CD196_1881

4. D-Glucuronolactone:NAD+ oxidoreductase (rxn02122_c), EC 1.2.1.3
   Glucurone + 2 H2O + NAD <=> D-Glucarate + NADH + 3 H+  (cytosol)
   Genes: cdc:CD196_2070

5. L-Galactose:Nad+ 1-Oxidoreductase (rxn07490_c), EC 1.1.1.122, 1.1.1.316
   L-Galactose + NAD <=> L-Galactono-1,4-lactone + NADH + H+  (cytosol)
   Genes: rxy:Rxyl_3006 or pbk:Back11_08380